One subsystem of AGORA2 Clostridium perfringens D str JGS1721, a genome-scale metabolic model of Clostridium perfringens D str JGS1721, version 2.01: 17 reactions and 22 genes.

- D-Arabinonate <=> 2-Dehydro-3-deoxy-D-xylonate + H2O in the cytosol. D-Arabinonate hydro-lyase, encoded by WP_003473831.1.
- L-arabinose <=> L-Ribulose in the cytosol. L-arabinose isomerase (EC 5.3.1.4), encoded by CJD_RS14290. MetaNetX MNXR5440.
- beta-D-Glucuronide + H2O <=> D-glucuronate + alcohol in the cytosol. beta-D-Glucuronoside glucuronosohydrolase, encoded by WP_003474156.1.
- Luteolin 7-O-[beta-D-glucuronosyl-(1->2)-beta-D-glucuronide]-4-O-beta-D- glucuronide + H2O <=> D-glucuronate + Luteolin 7-O-beta-D-diglucuronide in the cytosol. beta-D-glucuronoside glucuronosohydrolase, encoded by WP_003474156.1.
- D-glucuronate <=> D-Fructuronate in the cytosol. glucuronate isomerase (D-glucuronate) (EC 5.3.1.12), encoded by WP_003474224.1 or CJD_RS04720. MetaNetX MNXR2849.
- D-Mannonate + NAD+ <=> D-Fructuronate + H+ + NADH in the cytosol. Mannonate oxidoreductase (EC 1.1.1.57), encoded by CJD_RS04735. MetaNetX MNXR3421.
- ATP + D-Galacturonate <=> ADP + D-Galacturonate 1-phosphate in the cytosol. ATP:D-galacturonate 1-phosphotransferase, encoded by WP_004460072.1 or udk [WP_003459577.1] or CJD_RS13380.
- D-Galacturonate <=> D-Tagaturonate in the cytosol. glucuronate isomerase (D-galacturonate) (EC 5.3.1.12), encoded by WP_003474224.1 or CJD_RS04720. MetaNetX MNXR84894.
- H+ + (R)-lactaldehyde + NADPH <=> (R)-propane-1,2-diol + NADP+ in the cytosol. Lacaldehyde reductase (R-propane-1,2-diol forming), NADPH (EC 1.1.1.21), encoded by CJD_RS05655. MetaNetX MNXR15079.
- D-Mannonate => 2-Dehydro-3-deoxy-D-gluconate + H2O in the cytosol. D-mannonate hydrolyase (EC 4.2.1.8), encoded by CJD_RS04725 or WP_003452650.1. MetaNetX MNXR3617.
- 2-Dehydro-3-deoxy-D-gluconate + ATP => 2-Dehydro-3-deoxy-D-gluconate 6-phosphate + ADP + H+ in the cytosol. 2-dehydro-3-deoxygluconokinase (EC 2.7.1.178, 2.7.1.45), encoded by CJD_RS04750.
- L-Ribulose 5-phosphate <=> L-Xylulose 5-phosphate in the cytosol. L-ribulose-5-phosphate 3-epimerase (EC 5.1.3.22, 5.-.-.-), encoded by CJD_RS13395. MetaNetX MNXR5347.
- L-Ribulose 5-phosphate <=> D-xylulose 5-phosphate(2-) in the cytosol. L-ribulose-phosphate 4-epimerase (EC 5.1.3.4), encoded by CJD_RS01360 or araD [WP_003456978.1]. MetaNetX MNXR4588.
- Undecaprenyl phosphate + UDP-D-galactose(2-) <=> alpha-D-Galactosyl-diphosphoundecaprenol + UMP in the cytosol. UDP galactose:undecaprenyl-phosphate galactose phosphotransferase, encoded by CJD_RS09425 or CJD_RS05870.
- UDPglucose <=> H2O + UDP-4-dehydro-6-deoxy-D-glucose in the cytosol. UDP-glucose 4,6-hydro-lyase (UDP-4-dehydro-6-deoxy-D-glucose-forming), encoded by WP_003452650.1 or CJD_RS04725.
- H2O + 2 NAD+ + UDPglucose <=> 3 H+ + 2 NADH + UDP-D-glucuronate in the cytosol. UDPglucoseNAD+ oxidoreductase (EC 1.1.1.22), encoded by CJD_RS05885. MetaNetX MNXR70030.
- aldehydo-D-xylose <=> D-xylulose in the cytosol. xylose isomerase (EC 5.3.1.5), encoded by WP_003474326.1 or (CJD_RS08460 or WP_003462349.1). MetaNetX MNXR93714.

Subsystem: Pentose and glucuronate interconversions